One subsystem of 1261059.4 (emmamglass/Gardnerella_Pangenome), a genome-scale metabolic model of Gardnerella pickettii JCP7659: 3 reactions and 5 genes.
The model file names no subsystems; reactions are grouped by the subsystem or pathway that their identifiers have in BiGG, VMH, KEGG or MetaCyc, so a group may be only a fragment of its pathway.
The model names genes by KEGG entries, such as mah:MEALZ_2286. These are probably homologs, not this organism's own genes.

1. ammonium-hydroxide:NADP+ oxidoreductase, EC 1.7.1.4
   Nitrite + 3 NADH + 4 H+ → NH4OH + H2O + 3 NAD  (cytosol)
   Genes: mah:MEALZ_2286

2. ATP:carbamate phosphotransferase, EC 2.7.2.2
   Carbamate + ATP ⇌ ADP + Carbamoylphosphate  (cytosol)
   Genes: gvg:HMPREF0421_20758 or haxi:HAALTHF_04080n or gvg:HMPREF0421_20757

3. reduced ferredoxin:dinitrogen oxidoreductase (ATP-hydrolysing), EC 1.18.6.1
   N2 + 16 H2O + 16 ATP + 8 Reducedferredoxin ⇌ H2 + 16 ADP + 16 Phosphate + 2 NH3 + 6 H+ + 8 Oxidizedferredoxin  (cytosol)
   Genes: mmob:F6R98_04795

Genes: mah:MEALZ_2286, gvg:HMPREF0421_20758, haxi:HAALTHF_04080n, gvg:HMPREF0421_20757, mmob:F6R98_04795

Subsystem: Nitrogen metabolism